One subsystem of KBase model GCF_000750535.1, a genome-scale metabolic model of Weissella ceti: 50 reactions and 40 genes.
The model file names no subsystems; reactions are grouped by the subsystem or pathway that their identifiers have in BiGG, VMH, KEGG or MetaCyc, so a group may be only a fragment of its pathway.

- Phosphate + Inosine ⇌ HYXN + Ribose 1-phosphate in the cytosol. inosine:phosphate alpha-D-ribosyltransferase (EC 2.4.2.1, 2.4.2.15), encoded by WS105_RS05415.
- PRPP + HYXN → PPi + H+ + IMP in the cytosol. IMP:diphosphate phospho-D-ribosyltransferase (EC 2.4.2.8), encoded by WS105_RS01335.
- GTP + L-Aspartate + IMP → Phosphate + GDP + 2 H+ + Adenylosuccinate in the cytosol. IMP:L-aspartate ligase (GDP-forming) (EC 6.3.4.4), encoded by WS105_RS00650.
- Adenylosuccinate ⇌ AMP + Fumarate in the cytosol. N6-(1,2-dicarboxyethyl)AMP AMP-lyase (fumarate-forming) (EC 4.3.2.2), encoded by WS105_RS04830.
- SAICAR ⇌ H+ + Fumarate + AICAR in the cytosol. 1-(5'-Phosphoribosyl)-5-amino-4-(N-succinocarboxamide)-imidazole AMP-lyase (EC 4.3.2.2), encoded by WS105_RS04830.
- 10-Formyltetrahydrofolate + AICAR ⇌ Tetrahydrofolate + FAICAR in the cytosol. 10-Formyltetrahydrofolate:5'-phosphoribosyl-5-amino-4-imidazolecarboxamide formyltransferase (EC 2.1.2.3), encoded by WS105_RS03905.
- 10-Formyltetrahydrofolate + GAR ⇌ H+ + Tetrahydrofolate + N-Formyl-GAR in the cytosol. 10-Formyltetrahydrofolate:5'-phosphoribosylglycinamide formyltransferase (EC 2.1.2.2), encoded by WS105_RS03910.
- H2O + ATP + L-Glutamine + N-Formyl-GAR → ADP + Phosphate + L-Glutamate + H+ + 5'-Phosphoribosylformylglycinamidine in the cytosol. 5'-Phosphoribosylformylglycinamide:L-glutamine amido-ligase (ADP-forming) (EC 6.3.5.3), encoded by WS105_RS03925 and WS105_RS03935 and WS105_RS03930.
- ATP + 5'-Phosphoribosylformylglycinamidine ⇌ ADP + Phosphate + H+ + AIR in the cytosol. 2-(Formamido)-N1-(5-phosphoribosyl)acetamidine cyclo-ligase (ADP-forming) (EC 6.3.3.1), encoded by WS105_RS03915.
- H2O + IMP ⇌ FAICAR in the cytosol. IMP 1,2-hydrolase (decyclizing) (EC 2.1.2.3, 3.5.4.10), encoded by WS105_RS03905.
- H2O + NAD + IMP ⇌ NADH + H+ + XMP in the cytosol. IMP:NAD+ oxidoreductase (EC 1.1.1.205), encoded by WS105_RS02225.
- H2O + ATP + L-Glutamine + XMP → PPi + AMP + L-Glutamate + 3 H+ + GMP in the cytosol. Xanthosine-5'-phosphate:L-glutamine amido-ligase (AMP-forming) (EC 6.3.5.2), encoded by WS105_RS06875.
- NADPH + 2 H+ + GMP → NADP + NH3 + IMP in the cytosol. inosine-5'-phosphate:NADP+ oxidoreductase (aminating) (EC 1.6.6.8, 1.7.1.7), encoded by WS105_RS00815.
- ATP + H+ + GMP ⇌ ADP + GDP in the cytosol. ATP:GMP phosphotransferase (EC 2.7.4.8), encoded by WS105_RS00435 and WS105_RS05055.
- H2O + Inosine ⇌ D-Ribose + HYXN in the cytosol. Inosine ribohydrolase (EC 3.2.2.1, 3.2.2.2, 3.2.2.8), encoded by WS105_RS06360 and WS105_RS06365.
- H2O + Adenosine ⇌ D-Ribose + Adenine in the cytosol. Adenosine ribohydrolase (EC 3.2.2.1, 3.2.2.7, 3.2.2.8), encoded by WS105_RS06360 and WS105_RS06365.
- H2O + Xanthosine ⇌ D-Ribose + XAN in the cytosol. Xanthosine ribohydrolase (EC 3.2.2.1, 3.2.2.8), encoded by WS105_RS06360 and WS105_RS06365.
- H2O + Guanosine ⇌ D-Ribose + Guanine in the cytosol. Guanosine ribohydrolase (EC 3.2.2.1, 3.2.2.8), encoded by WS105_RS06360 and WS105_RS06365.
- Phosphate + Guanosine ⇌ Guanine + Ribose 1-phosphate in the cytosol. guanosine:phosphate alpha-D-ribosyltransferase (EC 2.4.2.1, 2.4.2.15), encoded by WS105_RS05415.
- PRPP + Guanine → PPi + H+ + GMP in the cytosol. GMP:diphosphate 5-phospho-alpha-D-ribosyltransferase (EC 2.4.2.22, 2.4.2.7, 2.4.2.8), encoded by WS105_RS01335.
- Phosphate + Deoxyguanosine ⇌ Guanine + deoxyribose-1-phosphate in the cytosol. Deoxyguanosine:orthophosphate ribosyltransferase (EC 2.4.2.1, 2.4.2.4), encoded by WS105_RS05415.
- Phosphate + Deoxyadenosine ⇌ Adenine + deoxyribose-1-phosphate in the cytosol. Deoxyadenosine:orthophosphate ribosyltransferase (EC 2.4.2.1), encoded by WS105_RS05415.
- H2O + H+ + Adenine → NH3 + HYXN in the cytosol. Adenine aminohydrolase (EC 3.5.4.2), encoded by WS105_RS03195.
- Phosphate + Deoxyinosine ⇌ HYXN + deoxyribose-1-phosphate in the cytosol. Deoxyinosine:orthophosphate ribosyltransferase (EC 2.4.2.1, 2.4.2.4), encoded by WS105_RS05415.
- PRPP + Adenine → PPi + AMP + H+ in the cytosol. AMP:diphosphate phospho-D-ribosyltransferase (EC 2.4.2.7, 2.4.2.8), encoded by WS105_RS04335.
- Phosphate + Adenosine ⇌ Adenine + Ribose 1-phosphate in the cytosol. Adenosine:phosphate alpha-D-ribosyltransferase (EC 2.4.2.1), encoded by WS105_RS05415.
- Phosphate + Xanthosine ⇌ XAN + Ribose 1-phosphate in the cytosol. Xanthosine:orthophosphate ribosyltransferase (EC 2.4.2.-, 2.4.2.1), encoded by WS105_RS05415.
- PRPP + XAN → PPi + H+ + XMP in the cytosol. XMP:pyrophosphate phosphoribosyltransferase (EC 2.4.2.22, 2.4.2.8), encoded by WS105_RS01335 or WS105_RS00130.
- ATP + AMP + H+ ⇌ 2 ADP in the cytosol. ATP:AMP phosphotransferase (EC 2.7.4.3), encoded by WS105_RS05955.
- H+ + 5'-Phosphoribosyl-4-carboxy-5-aminoimidazole → CO2 + AIR in the cytosol. 1-(5-Phospho-D-ribosyl)-5-amino-4-imidazolecarboxylate carboxy-lyase (EC 4.1.1.21), encoded by (WS105_RS01510 and WS105_RS03945 and WS105_RS03950 and WS105_RS01515) or (WS105_RS03945 and WS105_RS01510 and WS105_RS01515) or WS105_RS03950.
- 5-Hydroxy-2-oxo-4-ureido-2,5-dihydro-1H-imidazole-5-carboxylate → CO2 + (R)-Allantoin in the cytosol. rxn04457, no gene assigned.
- H2O + L-Glutamine + PRPP → PPi + L-Glutamate + H+ + 5-Phosphoribosylamine in the cytosol. 5-phosphoribosylamine:diphosphate phospho-alpha-D-ribosyltransferase (glutamate-amidating) (EC 2.4.2.14), encoded by WS105_RS03920.
- ATP + Glycine + 5-Phosphoribosylamine → ADP + Phosphate + H+ + GAR in the cytosol. 5-Phospho-D-ribosylamine:glycine ligase (ADP-forming) (EC 6.3.4.13), encoded by WS105_RS03900.
- ATP + GDP ⇌ ADP + GTP in the cytosol. ATP:GDP phosphotransferase (EC 2.7.4.6), encoded by WS105_RS03720.
- ATP + L-Aspartate + 5'-Phosphoribosyl-4-carboxy-5-aminoimidazole → ADP + Phosphate + H+ + SAICAR in the cytosol. 1-(5-Phosphoribosyl)-5-amino-4-carboxyimidazole:L-aspartate ligase (ADP-forming) (EC 6.3.2.6), encoded by WS105_RS03940.
- ATP + IDP ⇌ ADP + ITP in the cytosol. ATP:IDP phosphotransferase (EC 2.7.4.6), encoded by WS105_RS03720.
- H2O + ADPribose → AMP + 2 H+ + ribose-5-phosphate in the cytosol. ADPribose ribophosphohydrolase (EC 3.6.1.-, 3.6.1.13, 3.6.1.21), encoded by WS105_RS01535.
- ATP + Deoxyadenosine ⇌ ADP + H+ + dAMP in the cytosol. ATP:deoxyadenosine 5'-phosphotransferase (EC 2.7.1.76), encoded by WS105_RS01965 and WS105_RS06230.
- ATP + H+ + dAMP ⇌ ADP + dADP in the cytosol. ATP:dAMP phosphotransferase (EC 2.7.4.11, 2.7.4.3), encoded by WS105_RS05955.
- ATP + dADP ⇌ ADP + dATP in the cytosol. ATP:dADP phosphotransferase (EC 2.7.4.6), encoded by WS105_RS03720.
- ADP + trdrd → H2O + dADP + trdox in the cytosol. 2'-Deoxyadenosine 5'-diphosphate:oxidized-thioredoxin 2'-oxidoreductase (EC 1.17.4.1), encoded by WS105_RS01565 and WS105_RS01575 and WS105_RS01580.
- ATP + GTP ⇌ AMP + 2 H+ + Guanosine 5'-triphosphate,3'-diphosphate in the cytosol. ATP:GTP 3'-diphosphotransferase (EC 2.7.6.5), encoded by WS105_RS04225 or WS105_RS02425.
- H2O + 2',3'-Cyclic AMP → H+ + 3'-AMP in the cytosol. 2',3'-Cyclic AMP 3'-nucleotidohydrolase (EC 3.1.4.16), encoded by WS105_RS04915.
- H2O + 2',3'-Cyclic GMP → H+ + Gp in the cytosol. 2',3'-Cyclic GMP 3'-nucleotidohydrolase (EC 3.1.4.16), encoded by WS105_RS04915.
- GDP + trdrd → H2O + dGDP + trdox in the cytosol. 2'-Deoxyguanosine 5'-diphosphate:oxidized-thioredoxin 2'-oxidoreductase (EC 1.17.4.1), encoded by WS105_RS01565 and WS105_RS01575 and WS105_RS01580.
- ATP + H+ + dGMP ⇌ ADP + dGDP in the cytosol. ATP:(d)GMP phosphotransferase (EC 2.7.4.12, 2.7.4.8), encoded by WS105_RS00435 and WS105_RS05055.
- ATP + dGDP ⇌ ADP + dGTP in the cytosol. ATP:dGDP phosphotransferase (EC 2.7.4.6), encoded by WS105_RS03720.
- H2O + dGTP ⇌ Deoxyguanosine + Triphosphate in the cytosol. dGTP triphosphohydrolase (EC 3.1.5.1), encoded by WS105_RS00355.
- ATP + Deoxyguanosine ⇌ ADP + H+ + dGMP in the cytosol. ATP:deoxyguanosine 5'-phosphotransferase (EC 2.7.1.113), encoded by WS105_RS01965 and WS105_RS06230.
- ATP + CO2 + NH3 ⇌ ADP + 2 H+ + Carbamoylphosphate in the cytosol. ATP:carbamate phosphotransferase (EC 2.7.2.2), encoded by WS105_RS06445.

Genes: WS105_RS01335, WS105_RS05415, WS105_RS04830, WS105_RS00815, WS105_RS05955, WS105_RS03195, WS105_RS01510, WS105_RS03945, WS105_RS03950, WS105_RS01515, WS105_RS06875, WS105_RS01965, WS105_RS06230, WS105_RS06360, WS105_RS06365, WS105_RS04335, WS105_RS03920, WS105_RS03720, WS105_RS00650, WS105_RS00355, WS105_RS00435, WS105_RS05055, WS105_RS03940, WS105_RS00130, WS105_RS03905, WS105_RS01535, WS105_RS03900, WS105_RS01565, WS105_RS01575, WS105_RS01580, WS105_RS04225, WS105_RS02425, WS105_RS03915, WS105_RS04915, WS105_RS02225, WS105_RS03925, WS105_RS03935, WS105_RS03930, WS105_RS06445, WS105_RS03910

Subsystem: Purine metabolism